Drug metabolism - cytochrome P450 in Arabidopsis thaliana
Subsystem of iRS1597 (opencobra/m_model_collection), a genome-scale metabolic model of Arabidopsis thaliana. It holds 5 reactions and 21 genes.
The model file names no subsystems; reactions are grouped by the subsystem or pathway that their identifiers have in BiGG, VMH, KEGG or MetaCyc, so a group may be only a fragment of its pathway.

reaction | equation | compartment | EC | gene rule | PMID
tamoxifen,NADPH:oxygen oxidoreductase (N-oxide-forming) | NADPH + Tamoxifen + Oxygen => H2O + Tamoxifen N-oxide + NADP+ | cytoplasm | - | FMO [AT1G12200] | -
4-glutathionyl cyclophosphamide hydrolase | Glutathione + Aldophosphamide => 4-Glutathionyl cyclophosphamide + H2O | cytoplasm | - | GSTF7 [AT1G02920] or GSTF5 [AT1G02940] or GSTF4 [AT1G02950] or AT1G65820 or GSTF3 [AT2G02930] or GSTU6 [AT2G29440] or GSTU4 [AT2G29460] or GSTU2 [AT2G29480] or GSTU1 [AT2G29490] or GSTF9 [AT2G30860] or GSTF8 [AT2G47730] or GSTF11 [AT3G03190] or GSTU27 [AT3G43800] | -
alcophosphamide:NAD+ oxidoreductase | NADH + Aldophosphamide + H+ => NAD+ + Alcophosphamide | cytoplasm | - | (AT1G22430 and ADH1 [AT1G77120]) or AT1G22440 or AT1G64710 or AT5G42250 or (HOT5 [AT5G43940] and AT1G32780) | -
2-phenyl-1,3-propanediol monocarbamate:NAD+ oxidoreductase | NAD+ + 2-Phenyl-1,3-propanediol monocarbamate => NADH + 3-Carbamoyl-2-phenylpropionaldehyde + H+ | cytoplasm | - | (AT1G22430 and ADH1 [AT1G77120]) or AT1G22440 or AT1G64710 or AT5G42250 or (HOT5 [AT5G43940] and AT1G32780) | -
4-hydroxy-5-phenyltetrahydro-1,3-oxazin-2-one:NAD+ oxidoreductase | NAD+ + 4-Hydroxy-5-phenyltetrahydro-1,3-oxazin-2-one => NADH + 5-Phenyl-1,3-oxazinane-2,4-dione + H+ | cytoplasm | - | (AT1G22430 and ADH1 [AT1G77120]) or AT1G22440 or AT1G64710 or AT5G42250 or (HOT5 [AT5G43940] and AT1G32780) | -

Genes: FMO, GSTF7, GSTF5, GSTF4, AT1G65820, GSTF3, GSTU6, GSTU4, GSTU2, GSTU1, GSTF9, GSTF8, GSTF11, GSTU27, AT1G22430, ADH1, AT1G22440, AT1G64710, AT5G42250, HOT5, AT1G32780